Exchange and demand reactions in an organism or community that the file does not name
Subsystem of SRR9205668.asm1 (Gibbons-Lab/2021_microbiome_course_data), a genome-scale metabolic model of an organism or community that the file does not name. It holds 197 reactions.

Boundary reactions, cytosol, leaves the system: 2-Octaprenyl-6-hydroxyphenol; 4-Hydroxy-benzyl alcohol.
Boundary reactions, extracellular space, both ways: (S)-Propane-1,2-diol; 1,4-alpha-D-glucan; N 2 methyl 3 5 dinitrophenyl 4 methyl 3 5 dinitroaniline; 2 methylpropanoic acid; D-Glycerate 2-phosphate; N N bis 3 5 dinitrotolyl amine; 3 AMP; 3 CMP; Guanosine 3 phosphate; 3 methylbutanoic acid; 3-Phospho-D-glycerate; 3 UMP; 4-Aminobutanoate; 4-Aminobenzoate; Trans 4 Hydroxy L proline; L-alanine-D-glutamate-meso-2,6-diaminoheptanedioate; L-alanine-L-glutamate; Alpha L Arabinan; 3 Hydroxypentanoic acid; D-Arabitol; Acetaldehyde; N-Acetyl-D-glucosamine; N-Acetyl-L-glutamate; N-Acetyl-D-mannosamine; N-Acetylmuramate; R Acetoin; 2-Oxoglutarate; D-Alanine; L-Alanine; Alginate 5 units of D mannuronate completelly acetylated; Allantoin; N-Acetyl-D-glucosamine(anhydrous)N-Acetylmuramic acid; L-Arabinose; Alpha-L-Arabinan (3 subunits); Arbutin 6-phosphate; Arbutin; L-Arginine; L-Asparagine; L-Aspartate; Benzoate; Calcium; L-Carnosine; Cellobiose; Choline; Citrate; Chloride; CO2; Co2+; Copper; L-Cysteine; Deoxyadenosine; Decanoate (n-C10:0); Deoxycytidine; Deoxyguanosine; Dihydroxyacetone; Diacetyl; Deoxyinosine; Deoxyuridine; Enterochelin; Ethanolamine; D-Fructose 6-phosphate; Formaldehyde; Fe2+; Iron (Fe3+); Fe(III)dicitrate; Ferrypyoverdine P putida KT2440 specific; Fe-enterobactin; Folate; Formate; D-Fructose; Sn-Glycero-3-phosphocholine; Glycerophosphoglycerol; Glycerophosphoserine; D-Glucose 6-phosphate; Beta D-Galactose; D-Galactose; Galactitol; D-Galacturonate; D-Glucosamine 6-phosphate; D-Glucosamine; Glycolaldehyde; D-Glucose; D-Glucuronate; L-Glutamine; L-Glutamate; Beta-1,3/1,4-glucan (Barley, n=4, Glc beta1->3,4 Glc); Beta-1,3/1,4-glucan (Barley, n=6, Glc beta1->3,4 Glc); Glycine; D-Glyceraldehyde; Glycine betaine; Glycerol 3-phosphate; Glycerol; Reduced glutathione; Guanine; Hydrogen peroxide; H2O; Hydrogen sulfide; H+; L-Histidine; Hexanoate (n-C6:0); Isobutanol; L-Isoleucine; Indole; Myo-Inositol; Inosine; Iron bound extracellular staphyloferrin A; Iron bound extracellular staphyloferrin B; Potassium; L-Lactate; Lactose; L-Leucine; Laminaribiose; L-Lysine; L-Lyxose; M-Xylene; L-Malate; Maltose; D-Mannose 6-phosphate; D-Mannose; Mannotriose (beta-1,4); Melibiose; Methanol; D-Methionine; L-Methionine; L Methionine S oxide; Magnesium; Manganese; D-Mannitol; Molybdate; Methanesulfonate; Nitrous oxide; Nicotinate; Nicotinamide; Ammonium; Nitrite; Nitrate; Nitric oxide; O2; Octadecenoate (n-C18:1); Octanoate (n-C8:0); Oxalate; P-methyltoluene; Phenylacetaldehyde; Phenylethyl alcohol; Phenethylamine; Phosphoenolpyruvate; L-Phenylalanine; Protoheme; Phosphate; Propanoyl phosphate.
Boundary reactions, extracellular space, both ways: Phosphonate; L-Proline; L-Prolinylglycine; O-Phospho-L-serine; Pentanoate; Putrescine; Pyoverdine P putida specific; Raffinose; L-Rhamnose; Salmochelin-S4; Salmochelin-S4-Fe-III; D-Sorbitol; D-Serine; L-Serine; Sulfite; Sulfate; Spermidine; Staphyloferrin A; Staphyloferrin B; Sucrose; D-tartrate; Tetrathionate; Thiamin; L-Threonine; L-Threonine O-3-phosphate; Thymine; Thymidine; 2 4 6 Trinitrotoluene; Toluene; Trehalose; L-Tryptophan; Thiosulfate; L-Tyrosine; Undecaprenyl diphosphate; Undecaprenyl phosphate; UDPglucose; Uracil; Urea; L-Valine; Xanthosine; Xylotriose; D-Xylose; Xylan (4 backbone units, 1 glcur side chain); Xylobiose; Zinc.